PS_utrecht_gapfilled_RCH2-TRHL-2 (NJPBioInfoProjects/bf768_final_project_psimiae_database): Cell Envelope Biosynthesis
Organism: an organism or community that the file does not name
3 reactions and 4 genes.
The model file names no subsystems; reactions are grouped by the subsystem or pathway that their identifiers have in BiGG, VMH, KEGG or MetaCyc, so a group may be only a fragment of its pathway.

reaction | equation | compartment | EC | gene rule | PMID
rxn08017_c0: acyl-[acyl-carrier-protein] synthetase  (n-C16:1) | ATP + ACP + hexadecenoate → PPi + AMP + 2 H+ + Hexadecenoyl-ACP | cytosol | 6.2.1.20 | PS417_02110 and PS417_02105 and PS417_24515 and PS417_21435 | -
rxn08020_c0: laurate-[acyl-carrier-protein] ligase | ATP + ddca + ACP → PPi + AMP + H+ + Dodecanoyl-ACP | cytosol | 6.2.1.20 | PS417_02110 and PS417_02105 and PS417_24515 and PS417_21435 | -
rxn08015_c0: acyl-[acyl-carrier-protein] synthetase  (n-C14:1) | ATP + ACP + tetradecenoate → PPi + AMP + 2 H+ + Tetradecenoyl-ACP | cytosol | 6.2.1.20 | PS417_02110 and PS417_02105 and PS417_24515 and PS417_21435 | -

Genes: PS417_02110, PS417_02105, PS417_24515, PS417_21435